A KEGG organism pathway
Organism: Haemophilus influenzae PittEE (nontypeable) (Prokaryotes > Bacteria > other Gammaproteobacteria > Haemophilus)
The steps and any description are KEGG's general ones. This genome's genes are matched to them by orthology.

[Interactions and regulation (reference wiring, genes placed by orthology)]
  CGSHiEE_05880 [sapA] binds CGSHiEE_05885 [sapB].
  CGSHiEE_05910 [sapZ] binds CGSHiEE_05885 [sapB].
  CGSHiEE_05900 [sapD] binds CGSHiEE_05885 [sapB].
  CGSHiEE_07865 [cpxR] induces expression of CGSHiEE_02965 [amiABC] and CGSHiEE_07820 [dsbA]/CGSHiEE_05955 [dsbA].
  CGSHiEE_07545 [acrA] binds CGSHiEE_07540 [acrB].
  CGSHiEE_06775 [lpxA] activates KDO2-lipid A.

[Genes]
  CGSHiEE_05910: phosphoenolpyruvate carboxylase [K19239]
  CGSHiEE_05880: ABC-type transport system, periplasmic component, involved in antimicrobial peptide resistance [K19226]
  CGSHiEE_05885: peptide ABC transporter permease protein [K19227]
  CGSHiEE_05900: peptide ABC transporter ATP-binding protein [K19229]
  CGSHiEE_05905: ABC-type transport system, ATPase component, involved in antimicrobial peptide resistance [K19230]
  CGSHiEE_07865: nucleoid-associated protein NdpA [K07662]
  CGSHiEE_02965: probable N-acetylmuramoyl-L-alanine amidase AmiB precursor [K01448; EC 3.5.1.28]
  CGSHiEE_07820: thiol:disulfide interchange protein DsbA [K03673; EC 1.8.4.15]
  CGSHiEE_05955: hypothetical protein [K03673; EC 1.8.4.15]
  CGSHiEE_07545: predicted membrane-fusion protein [K03585]
  CGSHiEE_07540: predicted cation/multidrug efflux pump [K18138]
  CGSHiEE_06775: UDP-N-acetylglucosamine acyltransferase [K00677; EC 2.3.1.129]

Name of this pathway: Cationic antimicrobial peptide (CAMP) resistance - Haemophilus influenzae PittEE (nontypeable)
KEGG pathway hip01503
Class: Human Diseases > Drug resistance: antimicrobial
